One subsystem of Achromobacter xylosoxidans GCA_039674625.1 (cristalzucsd/Achromobacter_xylosoxidans), a genome-scale metabolic model of Achromobacter xylosoxidans: 14 reactions and 18 genes.
The model file names no subsystems; reactions are grouped by the subsystem or pathway that their identifiers have in BiGG, VMH, KEGG or MetaCyc, so a group may be only a fragment of its pathway.

1. Phosphoribosylpyrophosphate synthetase, EC 2.7.6.1
   Alpha-D-Ribose 5-phosphate + ATP ⇌ H+ + 5-Phospho-alpha-D-ribose 1-diphosphate + AMP  (cytoplasm)
   Genes: G_MEN5397820__46__1

2. ATP phosphoribosyltransferase, EC 2.4.2.17
   ATP + 5-Phospho-alpha-D-ribose 1-diphosphate → 1-(5-Phosphoribosyl)-ATP + Diphosphate  (cytoplasm)
   Genes: G_MEN5400468__46__1 and G_MEN5400226__46__1

3. Phosphoribosyl-ATP pyrophosphatase, EC 3.6.1.31
   1-(5-Phosphoribosyl)-ATP + H2O → 1-(5-Phosphoribosyl)-AMP + H+ + Diphosphate  (cytoplasm)
   Genes: G_MEN5400476__46__1

4. Phosphoribosyl-AMP cyclohydrolase, EC 3.5.4.19
   1-(5-Phosphoribosyl)-AMP + H2O → 1-(5-Phosphoribosyl)-5-[(5-phosphoribosylamino)methylideneamino]imidazole-4-carboxamide  (cytoplasm)
   Genes: G_MEN5400475__46__1

5. 1-(5-phosphoribosyl)-5-[(5-phosphoribosylamino)methylideneamino)imidazole-4-carboxamide isomerase, EC 5.3.1.16
   1-(5-Phosphoribosyl)-5-[(5-phosphoribosylamino)methylideneamino]imidazole-4-carboxamide ⇌ 5-[(5-phospho-1-deoxyribulos-1-ylamino)methylideneamino]-1-(5-phosphoribosyl)imidazole-4-carboxamide  (cytoplasm)
   Genes: G_MEN5400473__46__1

6. Imidazole-glycerol-3-phosphate synthase, EC 4.1.3.-, 2.4.2.-
   L-Glutamine + 5-[(5-phospho-1-deoxyribulos-1-ylamino)methylideneamino]-1-(5-phosphoribosyl)imidazole-4-carboxamide → H+ + 5-Amino-1-(5-Phospho-D-ribosyl)imidazole-4-carboxamide + D-erythro-1-(Imidazol-4-yl)glycerol 3-phosphate + L-Glutamate  (cytoplasm)
   Genes: G_MEN5400472__46__1 and G_MEN5400474__46__1

7. Imidazoleglycerol-phosphate dehydratase, EC 4.2.1.19
   D-erythro-1-(Imidazol-4-yl)glycerol 3-phosphate → 3-(Imidazol-4-yl)-2-oxopropyl phosphate + H2O  (cytoplasm)
   Genes: G_MEN5400471__46__1

8. Histidinol-phosphate transaminase, EC 2.6.1.9
   L-Glutamate + 3-(Imidazol-4-yl)-2-oxopropyl phosphate → 2-Oxoglutarate + L-Histidinol phosphate  (cytoplasm)
   Genes: G_MEN5400470__46__1 or G_MEN5400221__46__1

9. Histidinol-phosphatase, EC 3.1.3.15
   L-Histidinol phosphate + H2O → Phosphate + L-Histidinol  (cytoplasm)
   Genes: G_MEN5398522__46__1 or G_MEN5395963__46__1

10. Histidinol dehydrogenase, EC 1.1.1.23
   2 NAD+ + H2O + L-Histidinol → 3 H+ + L-Histidine + 2 NADH  (cytoplasm)
   Genes: G_MEN5400469__46__1

11. Histidase r, EC 4.3.1.3
   L-Histidine → Ammonium + Urocanate  (cytoplasm)
   Genes: G_MEN5400626__46__1

12. Urocanase, EC 4.2.1.49
   H2O + Urocanate → 4-Imidazolone-5-propanoate  (cytoplasm)
   Genes: G_MEN5400624__46__1

13. 4 Imidazolone 5 propanoate propionase
   H2O + 4-Imidazolone-5-propanoate → N-Formimino-L-glutamate  (cytoplasm)
   Genes: G_MEN5400627__46__1

14. N Formimino L glutamate formiminohydrolase
   H2O + N-Formimino-L-glutamate → L-Glutamate + Formamide  (cytoplasm)
   Genes: G_MEN5400572__46__1

Genes: G_MEN5400469__46__1, G_MEN5400471__46__1, G_MEN5397820__46__1, G_MEN5400476__46__1, G_MEN5400475__46__1, G_MEN5400470__46__1, G_MEN5400221__46__1, G_MEN5398522__46__1, G_MEN5395963__46__1, G_MEN5400626__46__1, G_MEN5400572__46__1, G_MEN5400473__46__1, G_MEN5400624__46__1, G_MEN5400468__46__1, G_MEN5400226__46__1, G_MEN5400472__46__1, G_MEN5400474__46__1, G_MEN5400627__46__1

Subsystem: Histidine metabolism